2015_04_30_model (marichards/methanococcus): Exchange and demand reactions
Organism: an organism or community that the file does not name
49 reactions.

Boundary reactions, extracellular space, both ways: Mg; Phosphate; K; Fe2; Cl-; Co2; Thiamin; fe3; H2O; CO2; Zn2; Nicotinamide_ribonucleotide; Folate; Cu2; Mn2; Ca2; octadecenoate; NH3; H2S; Ni2.
Boundary reactions, extracellular space, leaves the system: H; Nitrate; Na; L-Proline; Taurine; BET; HYXN; Cytosine; Uracil; Urea; ddca; Spermine; Dephospho-CoA; Cobinamide; Octadecanoate (n-C18:0); Oxidized_glutathione; Myristic_acid; Acetate; N2; CO.
Boundary reactions, extracellular space, closed by default: L-Glutamine; Formate; L-Alanine; D-Alanine.
Boundary reactions, cytosol, leaves the system: glycogenn-1; Biomass; EX_Methane.
Boundary reactions, cytosol, enters the system: H2.
Boundary reactions, cytosol, both ways: Hydroxypyruvaldehyde_phosphate.